Threonine and Lysine Metabolism in an organism or community that the file does not name
Subsystem of E. coli iJR904 (bioasp/meneco-pp), a genome-scale metabolic model of an organism or community that the file does not name. It holds 13 reactions.
The model file names no subsystems; reactions are grouped by the subsystem or pathway that their identifiers have in BiGG, VMH, KEGG or MetaCyc, so a group may be only a fragment of its pathway.

- Aminoacetone + H+ + NADH ⇌ 1-Aminopropan-2-ol + NAD+ in the cytosol. Aminopropanol dehydrogenase reversible (EC 1.1.1.75, 2.3.1.37), no gene assigned.
- athr-L + NADP+ ⇌ L-2-Amino-3-oxobutanoate + H+ + NADPH in the cytosol. L-allo-threonine dehydrogenase (EC 1.1.1.381), no gene assigned.
- hom-L + NADP+ ⇌ H+ + NADPH + L-Aspartate 4-semialdehyde in the cytosol. Homoserine dehydrogenase (NADPH) (EC 1.1.1.3), no gene assigned.
- L-Aspartate 4-semialdehyde + NADP+ + Phosphate ⇌ H+ + NADPH + 4-Phospho-L-aspartate in the cytosol. Aspartate-semialdehyde dehydrogenase (EC 1.2.1.11), no gene assigned.
- L-Aspartate 4-semialdehyde + Pyruvate → 2,3-Dihydrodipicolinate + H+ + 2 H2O in the cytosol. Dihydrodipicolinate synthase, no gene assigned.
- 2,3-Dihydrodipicolinate + H+ + NADPH → NADP+ + 2,3,4,5-Tetrahydrodipicolinate in the cytosol. Dihydrodipicolinate reductase (NADPH) (EC 1.3.1.26), no gene assigned.
- H2O + Succinyl-CoA + 2,3,4,5-Tetrahydrodipicolinate → N-Succinyl-2-L-amino-6-oxoheptanedioate + CoA in the cytosol. Tetrahydrodipicolinate succinylase (EC 2.3.1.117), no gene assigned.
- 2-Oxoglutarate + N-Succinyl-LL-2,6-diaminoheptanedioate ⇌ glu-L + N-Succinyl-2-L-amino-6-oxoheptanedioate in the cytosol. Succinyldiaminopimelate transaminase (EC 2.6.1.17), no gene assigned.
- H2O + L-Threonine O-3-phosphate → Phosphate + thr-L in the periplasm. Phospho-L-threonine phosphatase (periplasmic) (EC 3.1.3), no gene assigned.
- H2O + N-Succinyl-LL-2,6-diaminoheptanedioate → Succinate + 26dap-LL in the cytosol. Succinyl-diaminopimelate desuccinylase (EC 3.5.1.18), no gene assigned.
- 26dap-LL ⇌ Meso-2,6-Diaminoheptanedioate in the cytosol. Diaminopimelate epimerase (EC 5.1.1.7), no gene assigned.
- Meso-2,6-Diaminoheptanedioate + H+ → CO2 + lys-L in the cytosol. Diaminopimelate decarboxylase (EC 4.1.1.20), no gene assigned.
- H+ + lys-L → CO2 + 1,5-Diaminopentane in the cytosol. Lysine decarboxylase (EC 4.1.1.18), no gene assigned.